A KEGG organism pathway
Organism: Ornithinimicrobium avium (Prokaryotes > Bacteria > Actinomycetota > Ornithinimicrobium)
Genes are placed on KEGG's reference pathway by orthology. The organism may not use every step.
Only part of this genome's gene assignments is listed here. (part 1 of 7)

Reaction sequence 1
1) Acetyl-CoA + Oxaloacetate <=> Citrate. Citrate + CoA <=> Acetyl-CoA + H2O + Oxaloacetate (R00351, EC 2.3.3.1). Catalysed by citrate synthase: DV701_08245, DV701_08250, DV701_17310.
2) Citrate <=> Isocitrate. Citrate <=> cis-Aconitate + H2O (R01325, EC 4.2.1.3). Catalysed by aconitate hydratase A / 2-methylisocitrate dehydratase: DV701_03835. Then: Isocitrate <=> cis-Aconitate + H2O (R01900, EC 4.2.1.3). Catalysed by aconitate hydratase A / 2-methylisocitrate dehydratase: DV701_03835. Alternatively: Citrate <=> Isocitrate (R01324, EC 4.2.1.3). Catalysed by aconitate hydratase A / 2-methylisocitrate dehydratase: DV701_03835.
3) Isocitrate <=> 2-Oxoglutarate. Isocitrate + NADP+ <=> Oxalosuccinate + NADPH + H+ (R01899, EC 1.1.1.42). Catalysed by isocitrate dehydrogenase: DV701_17235. Then: Oxalosuccinate <=> 2-Oxoglutarate + CO2 (R00268, EC 1.1.1.42). Catalysed by isocitrate dehydrogenase: DV701_17235. Alternatively: Isocitrate + NADP+ <=> 2-Oxoglutarate + CO2 + NADPH + H+ (R00267, EC 1.1.1.42). Catalysed by isocitrate dehydrogenase: DV701_17235.
4) 2-Oxoglutarate + Enzyme N6-(lipoyl)lysine => [Dihydrolipoyllysine-residue succinyltransferase] S-succinyldihydrolipoyllysine. 2-Oxoglutarate + Thiamin diphosphate <=> 3-Carboxy-1-hydroxypropyl-ThPP + CO2 (R00621, EC 1.2.4.2). Catalysed by multifunctional 2-oxoglutarate metabolism enzyme: DV701_08380. Then: 3-Carboxy-1-hydroxypropyl-ThPP + Enzyme N6-(lipoyl)lysine <=> [Dihydrolipoyllysine-residue succinyltransferase] S-succinyldihydrolipoyllysine + Thiamin diphosphate (R03316, EC 1.2.4.2). Catalysed by multifunctional 2-oxoglutarate metabolism enzyme: DV701_08380. Alternatively: 2-Oxoglutarate + Enzyme N6-(lipoyl)lysine <=> [Dihydrolipoyllysine-residue succinyltransferase] S-succinyldihydrolipoyllysine + CO2 (R01700, EC 1.2.4.2). Catalysed by multifunctional 2-oxoglutarate metabolism enzyme: DV701_08380.
5) [Dihydrolipoyllysine-residue succinyltransferase] S-succinyldihydrolipoyllysine => Succinyl-CoA + Enzyme N6-(dihydrolipoyl)lysine. Succinyl-CoA + Enzyme N6-(dihydrolipoyl)lysine <=> CoA + [Dihydrolipoyllysine-residue succinyltransferase] S-succinyldihydrolipoyllysine (R02570, EC 2.3.1.61). Catalysed by multifunctional 2-oxoglutarate metabolism enzyme: DV701_08380.
6) Enzyme N6-(dihydrolipoyl)lysine <=> Enzyme N6-(lipoyl)lysine. Enzyme N6-(dihydrolipoyl)lysine + NAD+ <=> Enzyme N6-(lipoyl)lysine + NADH + H+ (R07618, EC 1.8.1.4). Catalysed by dihydrolipoyl dehydrogenase: lpdA (DV701_05300), lpdA (DV701_08980).
Alternative to steps 4-5: 2-Oxoglutarate <=> Succinyl-CoA. 2 Reduced ferredoxin + Succinyl-CoA + CO2 + 2 H+ <=> 2 Oxidized ferredoxin + 2-Oxoglutarate + CoA (R01197, EC 1.2.7.11, 1.2.7.3). Catalysed by 2-oxoglutarate/2-oxoacid ferredoxin oxidoreductase subunit alpha: DV701_16450; 2-oxoglutarate/2-oxoacid ferredoxin oxidoreductase subunit beta: DV701_16445.
7) Succinyl-CoA <=> Succinate. ATP + Succinate + CoA <=> ADP + Orthophosphate + Succinyl-CoA (R00405, EC 6.2.1.5). Catalysed by succinyl-CoA synthetase alpha subunit: DV701_17700; succinyl-CoA synthetase beta subunit: DV701_17695.
8) Succinate <=> Fumarate. Quinone + Succinate <=> Hydroquinone + Fumarate (R02164, EC 1.3.5.1). Catalysed by succinate dehydrogenase flavoprotein subunit: DV701_15145; succinate dehydrogenase iron-sulfur subunit: DV701_15150; succinate dehydrogenase cytochrome b subunit: DV701_15140.
9) Fumarate <=> (S)-Malate. (S)-Malate <=> Fumarate + H2O (R01082, EC 4.2.1.2). Catalysed by fumarate hydratase, class II: fumC (DV701_01190).
10) (S)-Malate <=> Oxaloacetate. (S)-Malate + NAD+ <=> Oxaloacetate + NADH + H+ (R00342, EC 1.1.1.37). Catalysed by malate dehydrogenase: DV701_17735.

Reaction sequence 2
1) beta-D-Glucose 6-phosphate <=> D-Glucono-1,5-lactone 6-phosphate. beta-D-Glucose 6-phosphate + NADP+ <=> D-Glucono-1,5-lactone 6-phosphate + NADPH + H+ (R02736, EC 1.1.1.363, 1.1.1.49). Catalysed by glucose-6-phosphate 1-dehydrogenase: DV701_02340, DV701_10525, zwf (DV701_11835). Alternatively: beta-D-Glucose 6-phosphate + NAD+ <=> D-Glucono-1,5-lactone 6-phosphate + NADH + H+ (R10907, EC 1.1.1.363, 1.1.1.388). Catalysed by glucose-6-phosphate 1-dehydrogenase: DV701_02340, DV701_10525, zwf; NAD+ dependent glucose-6-phosphate dehydrogenase: DV701_11445.
2) D-Glucono-1,5-lactone 6-phosphate <=> 6-Phospho-D-gluconate. D-Glucono-1,5-lactone 6-phosphate + H2O <=> 6-Phospho-D-gluconate (R02035, EC 3.1.1.31). Catalysed by 6-phosphogluconolactonase: DV701_03830, DV701_10540.
3) 6-Phospho-D-gluconate <=> D-Ribulose 5-phosphate. 6-Phospho-D-gluconate + NADP+ <=> D-Ribulose 5-phosphate + CO2 + NADPH + H+ (R01528, EC 1.1.1.44). Catalysed by 6-phosphogluconate dehydrogenase: gnd (DV701_12195). Alternatively: 6-Phospho-D-gluconate + NAD+ <=> D-Ribulose 5-phosphate + CO2 + NADH + H+ (R10221, EC 1.1.1.343). Catalysed by 6-phosphogluconate dehydrogenase: gnd.
4) D-Ribulose 5-phosphate <=> D-Xylulose 5-phosphate (R01529, EC 5.1.3.1). Catalysed by ribulose-phosphate 3-epimerase: rpe (DV701_02060).
5) From the product of step 3: D-Ribulose 5-phosphate <=> D-Ribose 5-phosphate. D-Ribose 5-phosphate <=> D-Ribulose 5-phosphate (R01056, EC 5.3.1.6). Catalysed by ribose 5-phosphate isomerase B: DV701_07055, DV701_17215.
6) D-Ribose 5-phosphate + D-Xylulose 5-phosphate <=> Sedoheptulose 7-phosphate + D-Glyceraldehyde 3-phosphate. Sedoheptulose 7-phosphate + D-Glyceraldehyde 3-phosphate <=> D-Ribose 5-phosphate + D-Xylulose 5-phosphate (R01641, EC 2.2.1.1). Catalysed by transketolase: DV701_02355.
7) Sedoheptulose 7-phosphate + D-Glyceraldehyde 3-phosphate <=> D-Erythrose 4-phosphate + D-Fructose 6-phosphate (R08575, EC 2.2.1.2). Catalysed by transaldolase: tal (DV701_02350), tal (DV701_11790).
8) D-Erythrose 4-phosphate + D-Xylulose 5-phosphate <=> D-Fructose 6-phosphate + D-Glyceraldehyde 3-phosphate. D-Fructose 6-phosphate + D-Glyceraldehyde 3-phosphate <=> D-Erythrose 4-phosphate + D-Xylulose 5-phosphate (R01067, EC 2.2.1.1). Catalysed by transketolase: DV701_02355.
9) D-Fructose 6-phosphate <=> alpha-D-Glucose 6-phosphate. alpha-D-Glucose 6-phosphate <=> D-Fructose 6-phosphate (R13199, EC 5.3.1.9). Catalysed by glucose-6-phosphate isomerase: DV701_02345.
10) alpha-D-Glucose 6-phosphate <=> beta-D-Glucose 6-phosphate (R02739, EC 5.1.3.15, 5.3.1.9). Catalysed by glucose-6-phosphate 1-epimerase: DV701_02990; glucose-6-phosphate isomerase: DV701_02345.

Reaction sequence 3
1) Pyruvate <=> (S)-2-Acetolactate. (S)-2-Acetolactate + CO2 <=> 2 Pyruvate (R00226, EC 2.2.1.6). Catalysed by acetolactate synthase I/II/III large subunit: DV701_08970; acetolactate synthase I/III small subunit: ilvN (DV701_08965).
2) (S)-2-Acetolactate <=> 3-Hydroxy-3-methyl-2-oxobutanoic acid (R05071, EC 1.1.1.86). Catalysed by ketol-acid reductoisomerase: DV701_07955, DV701_08960.
3) 3-Hydroxy-3-methyl-2-oxobutanoic acid => (R)-2,3-Dihydroxy-3-methylbutanoate. (R)-2,3-Dihydroxy-3-methylbutanoate + NADP+ <=> 3-Hydroxy-3-methyl-2-oxobutanoic acid + NADPH + H+ (R04440, EC 1.1.1.86). Catalysed by ketol-acid reductoisomerase: DV701_07955, DV701_08960.
Alternative to steps 2-3: (S)-2-Acetolactate => (R)-2,3-Dihydroxy-3-methylbutanoate. (R)-2,3-Dihydroxy-3-methylbutanoate + NADP+ <=> (S)-2-Acetolactate + NADPH + H+ (R04439, EC 1.1.1.86). Catalysed by ketol-acid reductoisomerase: DV701_07955, DV701_08960.
4) (R)-2,3-Dihydroxy-3-methylbutanoate <=> 3-Methyl-2-oxobutanoic acid. (R)-2,3-Dihydroxy-3-methylbutanoate <=> 3-Methyl-2-oxobutanoic acid + H2O (R04441, EC 4.2.1.9). Catalysed by dihydroxy-acid dehydratase: ilvD (DV701_08955).
5) 3-Methyl-2-oxobutanoic acid <=> L-Valine. L-Valine + 2-Oxoglutarate <=> 3-Methyl-2-oxobutanoic acid + L-Glutamate (R01214, EC 2.6.1.42). Catalysed by branched-chain amino acid aminotransferase: DV701_03445, DV701_07950.
6) New starting compound: 2-Oxobutanoate <=> (S)-2-Aceto-2-hydroxybutanoate. Pyruvate + 2-Oxobutanoate <=> (S)-2-Aceto-2-hydroxybutanoate + CO2 (R08648, EC 2.2.1.6). Catalysed by acetolactate synthase I/II/III large subunit: DV701_08970; acetolactate synthase I/III small subunit: ilvN.
7) (S)-2-Aceto-2-hydroxybutanoate <=> (R)-3-Hydroxy-3-methyl-2-oxopentanoate (R05069, EC 1.1.1.86). Catalysed by ketol-acid reductoisomerase: DV701_07955, DV701_08960.
8) (R)-3-Hydroxy-3-methyl-2-oxopentanoate => (R)-2,3-Dihydroxy-3-methylpentanoate. (R)-2,3-Dihydroxy-3-methylpentanoate + NADP+ <=> (R)-3-Hydroxy-3-methyl-2-oxopentanoate + NADPH + H+ (R05068, EC 1.1.1.86). Catalysed by ketol-acid reductoisomerase: DV701_07955, DV701_08960.
9) (R)-2,3-Dihydroxy-3-methylpentanoate <=> (S)-3-Methyl-2-oxopentanoic acid. (R)-2,3-Dihydroxy-3-methylpentanoate <=> (S)-3-Methyl-2-oxopentanoic acid + H2O (R05070, EC 4.2.1.9). Catalysed by dihydroxy-acid dehydratase: ilvD.
10) (S)-3-Methyl-2-oxopentanoic acid <=> L-Isoleucine. L-Isoleucine + 2-Oxoglutarate <=> (S)-3-Methyl-2-oxopentanoic acid + L-Glutamate (R02199, EC 2.6.1.42). Catalysed by branched-chain amino acid aminotransferase: DV701_03445, DV701_07950.

Reaction sequence 4
1) alpha-D-Glucose <=> alpha-D-Glucose 6-phosphate. ATP + alpha-D-Glucose <=> ADP + alpha-D-Glucose 6-phosphate (R01786, EC 2.7.1.2). Catalysed by glucokinase: DV701_05155, DV701_08915. Alternatively: Polyphosphate + alpha-D-Glucose <=> Polyphosphate + alpha-D-Glucose 6-phosphate (R02189, EC 2.7.1.63). Catalysed by polyphosphate glucokinase: DV701_01665.
2) alpha-D-Glucose 6-phosphate <=> D-Fructose 6-phosphate. Reaction R13199 (DV701_02345), as in step 9 of reaction sequence 2.
3) D-Fructose 6-phosphate <=> D-Fructose 1,6-bisphosphate. ATP + D-Fructose 6-phosphate <=> ADP + D-Fructose 1,6-bisphosphate (R00756, EC 2.7.1.11). Catalysed by ATP-dependent phosphofructokinase / diphosphate-dependent phosphofructokinase: DV701_10590, DV701_11830.
4) D-Fructose 1,6-bisphosphate <=> Glycerone phosphate + D-Glyceraldehyde 3-phosphate (R01068, EC 4.1.2.13). Catalysed by fructose-bisphosphate aldolase, class II: DV701_14065.
5) Glycerone phosphate <=> D-Glyceraldehyde 3-phosphate. D-Glyceraldehyde 3-phosphate <=> Glycerone phosphate (R01015, EC 5.3.1.1). Catalysed by triosephosphate isomerase (TIM): DV701_02320.
6) D-Glyceraldehyde 3-phosphate <=> 3-Phospho-D-glyceroyl phosphate. D-Glyceraldehyde 3-phosphate + Orthophosphate + NAD+ <=> 3-Phospho-D-glyceroyl phosphate + NADH + H+ (R01061, EC 1.2.1.12). Catalysed by glyceraldehyde 3-phosphate dehydrogenase (phosphorylating): gap (DV701_02310).
7) 3-Phospho-D-glyceroyl phosphate <=> 3-Phospho-D-glycerate. ATP + 3-Phospho-D-glycerate <=> ADP + 3-Phospho-D-glyceroyl phosphate (R01512, EC 2.7.2.3). Catalysed by phosphoglycerate kinase: DV701_02315.
8) 3-Phospho-D-glycerate <=> 2-Phospho-D-glycerate. 2-Phospho-D-glycerate <=> 3-Phospho-D-glycerate (R01518, EC 5.4.2.11). Catalysed by 2,3-bisphosphoglycerate-dependent phosphoglycerate mutase: DV701_08495.
9) 2-Phospho-D-glycerate <=> Phosphoenolpyruvate. 2-Phospho-D-glycerate <=> Phosphoenolpyruvate + H2O (R00658, EC 4.2.1.11). Catalysed by enolase 1/2/3: DV701_15350.
10) Phosphoenolpyruvate <=> Pyruvate. ATP + Pyruvate <=> ADP + Phosphoenolpyruvate (R00200, EC 2.7.1.40). Catalysed by pyruvate kinase: pyk (DV701_02135).

Reaction sequence 5
1) 5-Phospho-alpha-D-ribose 1-diphosphate <=> 1-(5-Phospho-D-ribosyl)-ATP. 1-(5-Phospho-D-ribosyl)-ATP + Diphosphate <=> ATP + 5-Phospho-alpha-D-ribose 1-diphosphate (R01071, EC 2.4.2.17). Catalysed by ATP phosphoribosyltransferase: DV701_03270.
2) 1-(5-Phospho-D-ribosyl)-ATP <=> Phosphoribosyl-AMP. 1-(5-Phospho-D-ribosyl)-ATP + H2O <=> Phosphoribosyl-AMP + Diphosphate (R04035, EC 3.6.1.31). Catalysed by phosphoribosyl-AMP cyclohydrolase / phosphoribosyl-ATP pyrophosphohydrolase: DV701_03235.
3) Phosphoribosyl-AMP <=> 5-(5-Phospho-D-ribosylaminoformimino)-1-(5-phosphoribosyl)-imidazole-4-carboxamide. Phosphoribosyl-AMP + H2O <=> 5-(5-Phospho-D-ribosylaminoformimino)-1-(5-phosphoribosyl)-imidazole-4-carboxamide (R04037, EC 3.5.4.19). Catalysed by phosphoribosyl-AMP cyclohydrolase / phosphoribosyl-ATP pyrophosphohydrolase: DV701_03235.
4) 5-(5-Phospho-D-ribosylaminoformimino)-1-(5-phosphoribosyl)-imidazole-4-carboxamide <=> N-(5'-Phospho-D-1'-ribulosylformimino)-5-amino-1-(5''-phospho-D-ribosyl)-4-imidazolecarboxamide (R04640, EC 5.3.1.16). Catalysed by phosphoribosylformimino-5-aminoimidazole carboxamide ribotide isomerase: DV701_03245; phosphoribosyl isomerase A: DV701_01700.
5) N-(5'-Phospho-D-1'-ribulosylformimino)-5-amino-1-(5''-phospho-D-ribosyl)-4-imidazolecarboxamide <=> D-erythro-1-(Imidazol-4-yl)glycerol 3-phosphate. N-(5'-Phospho-D-1'-ribulosylformimino)-5-amino-1-(5''-phospho-D-ribosyl)-4-imidazolecarboxamide + L-Glutamine <=> D-erythro-1-(Imidazol-4-yl)glycerol 3-phosphate + 1-(5'-Phosphoribosyl)-5-amino-4-imidazolecarboxamide + L-Glutamate (R04558, EC 4.3.2.10). Catalysed by imidazole glycerol-phosphate synthase subunit HisF: DV701_03240; imidazole glycerol-phosphate synthase subunit HisH: DV701_03250.
6) D-erythro-1-(Imidazol-4-yl)glycerol 3-phosphate <=> 3-(Imidazol-4-yl)-2-oxopropyl phosphate. D-erythro-1-(Imidazol-4-yl)glycerol 3-phosphate <=> 3-(Imidazol-4-yl)-2-oxopropyl phosphate + H2O (R03457, EC 4.2.1.19). Catalysed by imidazoleglycerol-phosphate dehydratase / histidinol-phosphatase: DV701_03255.
7) 3-(Imidazol-4-yl)-2-oxopropyl phosphate <=> L-Histidinol phosphate. L-Histidinol phosphate + 2-Oxoglutarate <=> 3-(Imidazol-4-yl)-2-oxopropyl phosphate + L-Glutamate (R03243, EC 2.6.1.9). Catalysed by histidinol-phosphate aminotransferase: hisC (DV701_03260), hisC (DV701_09585).
8) L-Histidinol phosphate <=> L-Histidinol. L-Histidinol phosphate + H2O <=> L-Histidinol + Orthophosphate (R03013, EC 3.1.3.15). Catalysed by imidazoleglycerol-phosphate dehydratase / histidinol-phosphatase: DV701_03255; histidinol-phosphatase: DV701_17520.
9) L-Histidinol <=> L-Histidinal. L-Histidinol + NAD+ <=> L-Histidinal + NADH + H+ (R03012, EC 1.1.1.23). Catalysed by histidinol dehydrogenase: hisD (DV701_03265).
10) L-Histidinal <=> L-Histidine. L-Histidinal + H2O + NAD+ <=> L-Histidine + NADH + H+ (R01163, EC 1.1.1.23). Catalysed by histidinol dehydrogenase: hisD.

Reaction sequence 6
1) Cob(II)yrinate a,c diamide <=> Adenosyl cobyrinate a,c diamide. 2 ATP + 2 Cob(II)yrinate a,c diamide + [Reduced NADPH---hemoprotein reductase] <=> 2 Triphosphate + 2 Adenosyl cobyrinate a,c diamide + [Oxidized NADPH---hemoprotein reductase] (R12184, EC 2.5.1.17). Catalysed by cob(I)alamin adenosyltransferase: DV701_03490, DV701_08240; cob(I)alamin adenosyltransferase: cobO (DV701_11610).
2) Adenosyl cobyrinate a,c diamide <=> Adenosyl cobyrinate hexaamide. Adenosyl cobyrinate a,c diamide + 4 L-Glutamine + 4 ATP + 4 H2O <=> Adenosyl cobyrinate hexaamide + 4 L-Glutamate + 4 Orthophosphate + 4 ADP (R05225, EC 6.3.5.10). Catalysed by adenosylcobyric acid synthase: DV701_11615.
3) Adenosyl cobyrinate hexaamide <=> Adenosyl cobinamide. ATP + Adenosyl cobyrinate hexaamide + (R)-1-Aminopropan-2-ol <=> ADP + Orthophosphate + Adenosyl cobinamide (R07302, EC 6.3.1.10). Catalysed by adenosylcobinamide-phosphate synthase: cobD (DV701_11625).
4) Adenosyl cobinamide <=> Adenosyl cobinamide phosphate. Adenosyl cobinamide + ATP <=> Adenosyl cobinamide phosphate + ADP (R05221, EC 2.7.1.156). Catalysed by adenosylcobinamide kinase / adenosylcobinamide-phosphate guanylyltransferase: DV701_05280, DV701_11630. Alternatively: Adenosyl cobinamide + GTP <=> Adenosyl cobinamide phosphate + GDP (R06558, EC 2.7.1.156). Catalysed by adenosylcobinamide kinase / adenosylcobinamide-phosphate guanylyltransferase: DV701_05280, DV701_11630.
Alternative to steps 3-4: Adenosyl cobyrinate hexaamide <=> Adenosyl cobinamide phosphate. Adenosyl cobyrinate hexaamide + D-1-Aminopropan-2-ol O-phosphate + ATP <=> Adenosyl cobinamide phosphate + ADP + Orthophosphate (R06529, EC 6.3.1.10). Catalysed by adenosylcobinamide-phosphate synthase: cobD.
5) Adenosyl cobinamide phosphate <=> Adenosine-GDP-cobinamide. Adenosyl cobinamide phosphate + GTP <=> Adenosine-GDP-cobinamide + Diphosphate (R05222, EC 2.7.7.62). Catalysed by adenosylcobinamide kinase / adenosylcobinamide-phosphate guanylyltransferase: DV701_05280, DV701_11630.
6) New starting compound: Dimethylbenzimidazole <=> N1-(5-Phospho-alpha-D-ribosyl)-5,6-dimethylbenzimidazole. Nicotinate D-ribonucleotide + Dimethylbenzimidazole <=> Nicotinate + N1-(5-Phospho-alpha-D-ribosyl)-5,6-dimethylbenzimidazole + H+ (R04148, EC 2.4.2.21). Catalysed by nicotinate-nucleotide--dimethylbenzimidazole phosphoribosyltransferase: cobT (DV701_11635).
7) N1-(5-Phospho-alpha-D-ribosyl)-5,6-dimethylbenzimidazole <=> alpha-Ribazole. N1-(5-Phospho-alpha-D-ribosyl)-5,6-dimethylbenzimidazole + H2O <=> alpha-Ribazole + Orthophosphate (R04594, EC 3.1.3.73). Catalysed by ribonuclease H / adenosylcobalamin/alpha-ribazole phosphatase: DV701_01625.
8) Adenosine-GDP-cobinamide + alpha-Ribazole <=> Cobamide coenzyme. Cobamide coenzyme + GMP <=> Adenosine-GDP-cobinamide + alpha-Ribazole (R05223, EC 2.7.8.26). Catalysed by adenosylcobinamide-GDP ribazoletransferase: DV701_11640.

Reaction sequence 7
1) Oxaloacetate <=> Phosphoenolpyruvate. GTP + Oxaloacetate <=> GDP + Phosphoenolpyruvate + CO2 (R00431, EC 4.1.1.32). Catalysed by phosphoenolpyruvate carboxykinase (GTP): DV701_09335. Alternatively: ITP + Oxaloacetate <=> IDP + Phosphoenolpyruvate + CO2 (R00726, EC 4.1.1.32). Catalysed by phosphoenolpyruvate carboxykinase (GTP): DV701_09335.
2) Phosphoenolpyruvate <=> 2-Phospho-D-glycerate. Reaction R00658 (DV701_15350), as in step 9 of reaction sequence 4.
3) 2-Phospho-D-glycerate <=> 3-Phospho-D-glycerate. Reaction R01518 (DV701_08495), as in step 8 of reaction sequence 4.
4) 3-Phospho-D-glycerate <=> 3-Phospho-D-glyceroyl phosphate. Reaction R01512 (DV701_02315), as in step 7 of reaction sequence 4.
5) 3-Phospho-D-glyceroyl phosphate <=> D-Glyceraldehyde 3-phosphate. Reaction R01061 (gap), as in step 6 of reaction sequence 4.
6) D-Glyceraldehyde 3-phosphate <=> Glycerone phosphate. Reaction R01015 (DV701_02320), as in step 5 of reaction sequence 4.
7) Glycerone phosphate + D-Glyceraldehyde 3-phosphate <=> D-Fructose 1,6-bisphosphate. Reaction R01068 (DV701_14065), as in step 4 of reaction sequence 4.
8) D-Fructose 1,6-bisphosphate <=> D-Fructose 6-phosphate. D-Fructose 1,6-bisphosphate + H2O <=> D-Fructose 6-phosphate + Orthophosphate (R00762, EC 3.1.3.11). Catalysed by fructose-1,6-bisphosphatase II: glpX (DV701_17110).

Reaction sequence 8 (genes listed for only part of it)
1) L-Aspartate <=> 4-Phospho-L-aspartate. ATP + L-Aspartate <=> ADP + 4-Phospho-L-aspartate (R00480, EC 2.7.2.4). Catalysed by aspartate kinase: DV701_00105.
2) 4-Phospho-L-aspartate <=> L-Aspartate 4-semialdehyde. L-Aspartate 4-semialdehyde + Orthophosphate + NADP+ <=> 4-Phospho-L-aspartate + NADPH + H+ (R02291, EC 1.2.1.11). Catalysed by aspartate-semialdehyde dehydrogenase: DV701_00100.
3) L-Aspartate 4-semialdehyde <=> L-Homoserine. L-Homoserine + NAD+ <=> L-Aspartate 4-semialdehyde + NADH + H+ (R01773, EC 1.1.1.3). Catalysed by homoserine dehydrogenase: DV701_08350. Alternatively: L-Homoserine + NADP+ <=> L-Aspartate 4-semialdehyde + NADPH + H+ (R01775, EC 1.1.1.3). Catalysed by homoserine dehydrogenase: DV701_08350.
4) L-Homoserine <=> O-Succinyl-L-homoserine. Succinyl-CoA + L-Homoserine <=> CoA + O-Succinyl-L-homoserine (R01777, EC 2.3.1.46). Catalysed by homoserine O-acetyltransferase/O-succinyltransferase: DV701_09015.
5) O-Succinyl-L-homoserine <=> L-Cystathionine. O-Succinyl-L-homoserine + L-Cysteine <=> L-Cystathionine + Succinate (R03260, EC 2.5.1.48). Catalysed by cystathionine gamma-synthase: DV701_08790, DV701_10470.
6) From the product of step 3: L-Homoserine <=> O-Phospho-L-homoserine. ATP + L-Homoserine <=> ADP + O-Phospho-L-homoserine (R01771, EC 2.7.1.39). Catalysed by homoserine kinase: DV701_07835.
7) O-Phospho-L-homoserine <=> L-Cystathionine. Reaction R13363.
8) L-Cystathionine <=> L-Homocysteine. L-Cystathionine + H2O <=> L-Homocysteine + Ammonia + Pyruvate (R01286, EC 4.4.1.13). Catalysed by cysteine-S-conjugate beta-lyase: DV701_10950.
9) L-Homocysteine <=> L-Methionine. 5-Methyltetrahydrofolate + L-Homocysteine <=> Tetrahydrofolate + L-Methionine (R00946, EC 2.1.1.13). Catalysed by 5-methyltetrahydrofolate--homocysteine methyltransferase: DV701_08640, DV701_16270.

Reaction sequence 9
1) D-Glyceraldehyde 3-phosphate + Pyruvate <=> 1-Deoxy-D-xylulose 5-phosphate. Pyruvate + D-Glyceraldehyde 3-phosphate <=> 1-Deoxy-D-xylulose 5-phosphate + CO2 (R05636, EC 2.2.1.7). Catalysed by 1-deoxy-D-xylulose-5-phosphate synthase: dxs (DV701_03785).
2) 1-Deoxy-D-xylulose 5-phosphate <=> 2-C-Methyl-D-erythritol 4-phosphate. 2-C-Methyl-D-erythritol 4-phosphate + NADP+ <=> 1-Deoxy-D-xylulose 5-phosphate + NADPH + H+ (R05688, EC 1.1.1.267). Catalysed by 1-deoxy-D-xylulose-5-phosphate reductoisomerase: DV701_00760.
3) 2-C-Methyl-D-erythritol 4-phosphate <=> 4-(Cytidine 5'-diphospho)-2-C-methyl-D-erythritol. 2-C-Methyl-D-erythritol 4-phosphate + CTP <=> 4-(Cytidine 5'-diphospho)-2-C-methyl-D-erythritol + Diphosphate (R05633, EC 2.7.7.60). Catalysed by 2-C-methyl-D-erythritol 4-phosphate cytidylyltransferase: ispD (DV701_08480).
4) 4-(Cytidine 5'-diphospho)-2-C-methyl-D-erythritol <=> 2-Phospho-4-(cytidine 5'-diphospho)-2-C-methyl-D-erythritol. 4-(Cytidine 5'-diphospho)-2-C-methyl-D-erythritol + ATP <=> 2-Phospho-4-(cytidine 5'-diphospho)-2-C-methyl-D-erythritol + ADP (R05634, EC 2.7.1.148). Catalysed by 4-diphosphocytidyl-2-C-methyl-D-erythritol kinase: DV701_15250.
5) 2-Phospho-4-(cytidine 5'-diphospho)-2-C-methyl-D-erythritol <=> 2-C-Methyl-D-erythritol 2,4-cyclodiphosphate. 2-Phospho-4-(cytidine 5'-diphospho)-2-C-methyl-D-erythritol <=> 2-C-Methyl-D-erythritol 2,4-cyclodiphosphate + CMP (R05637, EC 4.6.1.12). Catalysed by 2-C-methyl-D-erythritol 2,4-cyclodiphosphate synthase: DV701_08475.
6) 2-C-Methyl-D-erythritol 2,4-cyclodiphosphate <=> 1-Hydroxy-2-methyl-2-butenyl 4-diphosphate. 2-C-Methyl-D-erythritol 2,4-cyclodiphosphate + 2 Reduced ferredoxin <=> 1-Hydroxy-2-methyl-2-butenyl 4-diphosphate + H2O + 2 Oxidized ferredoxin (R08689, EC 1.17.7.1). Catalysed by (E)-4-hydroxy-3-methylbut-2-enyl-diphosphate synthase: DV701_00770. Alternatively: 1-Hydroxy-2-methyl-2-butenyl 4-diphosphate + H2O + Oxidized flavodoxin <=> 2-C-Methyl-D-erythritol 2,4-cyclodiphosphate + Reduced flavodoxin (R10859, EC 1.17.7.3). Catalysed by (E)-4-hydroxy-3-methylbut-2-enyl-diphosphate synthase: DV701_00770.
7) 1-Hydroxy-2-methyl-2-butenyl 4-diphosphate <=> Isopentenyl diphosphate. 1-Hydroxy-2-methyl-2-butenyl 4-diphosphate + 2 Reduced ferredoxin + 2 H+ <=> Isopentenyl diphosphate + 2 Oxidized ferredoxin + H2O (R05884, EC 1.17.7.4). Catalysed by 4-hydroxy-3-methylbut-2-en-1-yl diphosphate reductase: DV701_17135.
8) Isopentenyl diphosphate <=> Dimethylallyl diphosphate (R01123, EC 5.3.3.2). Catalysed by isopentenyl-diphosphate Delta-isomerase: DV701_01025.

Reaction sequence 10
1) L-Glutamyl-tRNA(Glu) <=> (S)-4-Amino-5-oxopentanoate. L-Glutamyl-tRNA(Glu) + NADPH + H+ <=> (S)-4-Amino-5-oxopentanoate + tRNA(Glu) + NADP+ (R04109, EC 1.2.1.70). Catalysed by glutamyl-tRNA reductase: DV701_14765.
2) (S)-4-Amino-5-oxopentanoate <=> 5-Aminolevulinate. 5-Aminolevulinate <=> (S)-4-Amino-5-oxopentanoate (R02272, EC 5.4.3.8). Catalysed by glutamate-1-semialdehyde 2,1-aminomutase: hemL (DV701_14800).
3) 5-Aminolevulinate <=> Porphobilinogen. 2 5-Aminolevulinate <=> Porphobilinogen + 2 H2O (R00036, EC 4.2.1.24). Catalysed by porphobilinogen synthase: DV701_14780.
4) Porphobilinogen <=> Hydroxymethylbilane. 4 Porphobilinogen + H2O <=> Hydroxymethylbilane + 4 Ammonia (R00084, EC 2.5.1.61). Catalysed by hydroxymethylbilane synthase: DV701_14770.
5) Hydroxymethylbilane <=> Uroporphyrinogen III. Hydroxymethylbilane <=> Uroporphyrinogen III + H2O (R03165, EC 4.2.1.75). Catalysed by uroporphyrinogen III methyltransferase / synthase: DV701_14775.
6) Uroporphyrinogen III <=> Coproporphyrinogen III. Uroporphyrinogen III <=> Coproporphyrinogen III + 4 CO2 (R03197, EC 4.1.1.37). Catalysed by uroporphyrinogen decarboxylase: DV701_03600.
7) Coproporphyrinogen III <=> Coproporphyrin III. Coproporphyrinogen III + 3 Oxygen <=> Coproporphyrin III + 3 Hydrogen peroxide (R04178, EC 1.3.3.15). Catalysed by protoporphyrinogen/coproporphyrinogen III oxidase: hemG (DV701_03585).
8) Coproporphyrin III <=> Fe-coproporphyrin III. Fe-coproporphyrin III + 2 H+ <=> Coproporphyrin III + Fe2+ (R11329, EC 4.99.1.9). Catalysed by protoporphyrin/coproporphyrin ferrochelatase: DV701_03870.
9) Fe-coproporphyrin III <=> Heme. Fe-coproporphyrin III + 2 Hydrogen peroxide <=> Heme + 2 CO2 + 4 H2O (R11522, EC 1.3.98.5). Catalysed by hydrogen peroxide-dependent heme synthase: DV701_03580.

Reaction sequence 11
1) D-Fructose 6-phosphate <=> D-Glucosamine 6-phosphate. L-Glutamine + D-Fructose 6-phosphate <=> L-Glutamate + D-Glucosamine 6-phosphate (R00768, EC 2.6.1.16). Catalysed by glutamine---fructose-6-phosphate transaminase (isomerizing): glmS (DV701_15555).
2) D-Glucosamine 6-phosphate <=> alpha-D-Glucosamine 1-phosphate. alpha-D-Glucosamine 1-phosphate <=> D-Glucosamine 6-phosphate (R02060, EC 5.4.2.10). Catalysed by phosphoglucosamine mutase: DV701_17090.
3) alpha-D-Glucosamine 1-phosphate <=> N-Acetyl-alpha-D-glucosamine 1-phosphate. Acetyl-CoA + alpha-D-Glucosamine 1-phosphate <=> CoA + N-Acetyl-alpha-D-glucosamine 1-phosphate (R05332, EC 2.3.1.157). Catalysed by bifunctional UDP-N-acetylglucosamine pyrophosphorylase / glucosamine-1-phosphate N-acetyltransferase: DV701_15300.
4) N-Acetyl-alpha-D-glucosamine 1-phosphate <=> UDP-N-acetyl-alpha-D-glucosamine. UTP + N-Acetyl-alpha-D-glucosamine 1-phosphate <=> Diphosphate + UDP-N-acetyl-alpha-D-glucosamine (R00416, EC 2.7.7.23). Catalysed by bifunctional UDP-N-acetylglucosamine pyrophosphorylase / glucosamine-1-phosphate N-acetyltransferase: DV701_15300.
5) UDP-N-acetyl-alpha-D-glucosamine <=> UDP-N-acetyl-3-(1-carboxyvinyl)-D-glucosamine. Phosphoenolpyruvate + UDP-N-acetyl-alpha-D-glucosamine <=> UDP-N-acetyl-3-(1-carboxyvinyl)-D-glucosamine + Orthophosphate (R00660, EC 2.5.1.7). Catalysed by UDP-N-acetylglucosamine 1-carboxyvinyltransferase: DV701_03615.
6) UDP-N-acetyl-3-(1-carboxyvinyl)-D-glucosamine <=> UDP-N-acetylmuramate. UDP-N-acetylmuramate + NAD+ <=> UDP-N-acetyl-3-(1-carboxyvinyl)-D-glucosamine + NADH + H+ (R03191, EC 1.3.1.98). Catalysed by UDP-N-acetylmuramate dehydrogenase: DV701_13350, DV701_16715. Alternatively: UDP-N-acetylmuramate + NADP+ <=> UDP-N-acetyl-3-(1-carboxyvinyl)-D-glucosamine + NADPH + H+ (R03192, EC 1.3.1.98). Catalysed by UDP-N-acetylmuramate dehydrogenase: DV701_13350, DV701_16715.

Reaction sequence 12
1) Acetyl-CoA + Oxaloacetate <=> Citrate. Reaction R00351 (DV701_08245, DV701_08250, DV701_17310), as in step 1 of reaction sequence 1.
2) Citrate <=> cis-Aconitate. Reaction R01325 (DV701_03835), as in step 2 of reaction sequence 1.
3) cis-Aconitate <=> Isocitrate. Reaction R01900 (DV701_03835), as in step 2 of reaction sequence 1.
4) Isocitrate <=> Glyoxylate. Isocitrate <=> Succinate + Glyoxylate (R00479, EC 4.1.3.1). Catalysed by isocitrate/methylisocitrate lyase: DV701_00585.
5) Acetyl-CoA + Glyoxylate <=> (S)-Malate. (S)-Malate + CoA <=> Acetyl-CoA + H2O + Glyoxylate (R00472, EC 2.3.3.9). Catalysed by malate synthase: DV701_00580, aceB (DV701_01145).
6) (S)-Malate <=> Oxaloacetate. Reaction R00342 (DV701_17735), as in step 10 of reaction sequence 1.

Reaction sequence 13 (genes listed for only part of it)
1) AMP <=> IMP. Reaction R00181.
2) IMP <=> Inosine. IMP + H2O <=> Inosine + Orthophosphate (R01126, EC 3.1.3.5). Catalysed by 5'-nucleotidase: DV701_13075.
3) From the substrate of step 1: AMP <=> Adenosine. AMP + H2O <=> Adenosine + Orthophosphate (R00183, EC 3.1.3.5). Catalysed by 5'-nucleotidase: DV701_13075.
4) Adenosine <=> Inosine. Adenosine + H2O <=> Inosine + Ammonia (R01560, EC 3.5.4.4). Catalysed by adenosine deaminase: DV701_16725, DV701_17830; purine-nucleoside/S-methyl-5'-thioadenosine phosphorylase / adenosine deaminase: pgeF (DV701_05490).
5) Inosine <=> Hypoxanthine. Inosine + Orthophosphate <=> Hypoxanthine + alpha-D-Ribose 1-phosphate (R01863, EC 2.4.2.1). Catalysed by purine-nucleoside phosphorylase: DV701_17885; purine-nucleoside phosphorylase: deoD (DV701_13700); purine-nucleoside/S-methyl-5'-thioadenosine phosphorylase / adenosine deaminase: pgeF.

The pathway described above: Metabolic pathways - Ornithinimicrobium avium
KEGG pathway orn01100
Class: Pathway map
